One subsystem of AGORA 1.03 Bacillus fordii DSM 16014, a genome-scale metabolic model of Bacillus fordii DSM 16014: 11 reactions and 12 genes.

- 5-amino-1-(5-phospho-D-ribosyl)imidazole + Water => 4-Amino-5-hydroxymethyl-2-methylpyrimidine + glycolaldehyde + 0.5 O2 + hydrogenphosphate in the cytosol. 4-amino-5-hydroxymethyl-2-methylpyrimidine synthetase, encoded by g.29556.CDS.4658.
- 4-Amino-5-hydroxymethyl-2-methylpyrimidine + ATP => 4-Amino-2-methyl-5-phosphomethylpyrimidine + ADP + proton in the cytosol. hydroxymethylpyrimidine kinase (ATP) (EC 2.7.1.49), encoded by 1121090.3.peg.1783 or 1121090.3.peg.2246.
- 4-Amino-2-methyl-5-phosphomethylpyrimidine + ATP => 2-Methyl-4-amino-5-hydroxymethylpyrimidine diphosphate + ADP in the cytosol. phosphomethylpyrimidine kinase (EC 2.7.4.7), encoded by 1121090.3.peg.1783 or 1121090.3.peg.2246.
- 2-Methyl-4-amino-5-hydroxymethylpyrimidine diphosphate + 4-Methyl-5-(2-phosphoethyl)-thiazole + proton => Diphosphate + Thiamin monophosphate in the cytosol. thiamine-phosphate diphosphorylase (EC 2.5.1.3), encoded by 1121090.3.peg.1849 or 1121090.3.peg.2248.
- 5-amino-1-(5-phospho-D-ribosyl)imidazole + Water + Nicotinamide adenine dinucleotide => 4-Amino-2-methyl-5-phosphomethylpyrimidine + 2 Formate + 3 proton + Nicotinamide adenine dinucleotide - reduced in the cytosol. 4-amino-2-methyl-5-phosphomethylpyrimidine synthetase, encoded by 1121090.3.peg.4717.
- Glycine + O2 => Hydrogen peroxide + Iminoglycine in the cytosol. Glycine oxidase, encoded by g.29556.CDS.3071.
- Glycine + Water + O2 => glyoxylate + Hydrogen peroxide + Ammonium in the cytosol. GLYO1, encoded by g.29556.CDS.3071.
- ATP + L-cysteine + 1-deoxy-D-xylulose 5-phosphate + L-tyrosine => 4-Hydroxy-benzyl alcohol + 4-Methyl-5-(2-phosphoethyl)-thiazole + L-alanine + AMP + carbon dioxide + Water + proton + Diphosphate in the cytosol. thiazole phosphate synthesis, encoded by 1121090.3.peg.1847.
- ATP + Thiamin => AMP + proton + Thiamine diphosphate in the cytosol. Thiamin Pyrophosphokinase (Ec 2.7.6.2), encoded by g.29556.CDS.4379.
- Water + Thiamin => 4-Amino-5-hydroxymethyl-2-methylpyrimidine + 4-Methyl-5-(2-hydroxyethyl)-thiazole + proton in the cytosol. thiaminase (EC 3.5.99.2), encoded by g.29556.CDS.2859 or g.29556.CDS.2082.
- 4-Methyl-5-(2-hydroxyethyl)-thiazole + ATP => 4-Methyl-5-(2-phosphoethyl)-thiazole + ADP + proton in the cytosol. hydroxyethylthiazole kinase (EC 2.7.1.50), encoded by g.29556.CDS.2474.

Genes: g.29556.CDS.4658, 1121090.3.peg.4717, g.29556.CDS.3071, g.29556.CDS.2474, 1121090.3.peg.1783, 1121090.3.peg.2246, 1121090.3.peg.1847, g.29556.CDS.4379, g.29556.CDS.2859, g.29556.CDS.2082, 1121090.3.peg.1849, 1121090.3.peg.2248

Subsystem: Thiamine metabolism